2702.108 (emmamglass/bacterialvaginosis_interactions): Valine, leucine and isoleucine degradation
Organism: Gardnerella vaginalis
4 reactions and 3 genes.
The model file names no subsystems; reactions are grouped by the subsystem or pathway that their identifiers have in BiGG, VMH, KEGG or MetaCyc, so a group may be only a fragment of its pathway.
Gene identifiers with a prefix, such as gvh:HMPREF9231_0304, appear to be sequence matches in KEGG and can belong to other species.

1. Propionyl-Coa Carboxylase, EC 6.4.1.3
   ATP + Propionyl-CoA + H2CO3 -> D-methylmalonyl-CoA + ADP + Phosphate + H+  (cytosol)
   Genes: gvh:HMPREF9231_0304 or gva:HMPREF0424_1199

2. Valine Transaminase, EC 2.6.1.42, 2.6.1.6
   2-Oxoglutarate + L-Valine <-> L-Glutamate + 3-Methyl-2-oxobutanoate  (cytosol)
   Genes: gva:HMPREF0424_0858

3. Isoleucine Transaminase, EC 2.6.1.42
   L-Isoleucine + 2-Oxoglutarate <-> 3MOP + L-Glutamate  (cytosol)
   Genes: gva:HMPREF0424_0858

4. BRANCHED-CHAINAMINOTRANSFERLEU-RXN, EC 2.6.1.42, 2.6.1.6, 2.6.1.67
   L-Leucine + 2-Oxoglutarate <-> 4MOP + L-Glutamate  (cytosol)
   Genes: gva:HMPREF0424_0858